anhydromuropeptides recycling I in Pyramidobacter piscolens W5455
Subsystem of Generated by homology with MetaCyc database (JunGeng/Microbiota-D3), a genome-scale metabolic model of Pyramidobacter piscolens W5455. It holds 5 reactions and 4 genes.

- D-Glucosamine phosphate <=> alpha-D-glucosamine 1-phosphate in the system. phosphoglucosamine mutase (EC 5.4.2.10), encoded by WP_009164920.1.
- acetyl-CoA + alpha-D-glucosamine 1-phosphate => coenzyme A + N-acetyl-alpha-D-glucosamine 1-phosphate + H+ in the system. glucosamine-1-phosphate N-acetyltransferase;glucosamine-1-phosphate acetyltransferase (EC 2.3.1.157), encoded by WP_009166176.1.
- N-acetyl-alpha-D-glucosamine 1-phosphate + H+ + UTP => diphosphate + UDP-N-acetyl-alpha-D-glucosamine in the system. UDP-N-acetylglucosamine pyrophosphorylase;N-acetylglucosamine-1-phosphate uridylyltransferase;N-acetylglucosamine-1-phosphate uridyltransferase;UDP-N-acetylglucosamine diphosphorylase (EC 2.7.7.23), encoded by WP_009166176.1.
- phosphoenolpyruvate + UDP-N-acetyl-alpha-D-glucosamine => phosphate + UDP-N-acetyl-alpha-D-glucosamine-enolpyruvate in the system. UDP-N-acetylglucosamine 1-carboxyvinyltransferase;UDP-N-acetylglucosamine enolpyruvyl transferase (EC 2.5.1.7), encoded by murA.
- NADPH + H+ + UDP-N-acetyl-alpha-D-glucosamine-enolpyruvate => NADP+ + UDP-N-acetyl-alpha-D-muramate in the system. UDP-N-acetylenolpyruvylglucosamine reductase;UDP-N-acetylenolpyruvoylglucosamine reductase (EC 1.3.1.98), encoded by WP_009164891.1.

Genes: WP_009164920.1, WP_009166176.1, WP_009164891.1, murA